One subsystem of AGORA2 Enterococcus faecalis TX0102, a genome-scale metabolic model of Enterococcus faecalis TX0102, version 2.01: 9 reactions and 12 genes.

reaction | equation | compartment | EC | gene rule | PMID
D-Glutamate hydro-lyase (cyclizing) | D-Glutamate <=> 5-Oxo-D-proline + H2O | cytosol | - | HMPREF9504_RS06180 or WP_002377412.1 | -
glutamate racemase | D-Glutamate <=> L-glutamate | cytosol | 5.1.1.3 | 749501.3.464.peg | -
L-Alanine Transaminase | 2-Oxoglutarate + L-alanine <=> L-glutamate + Pyruvate | cytosol | 2.6.1.2 | 749501.3.1363.peg | -
ATP:L-glutamate 1-phosphotransferase | ATP + L-glutamate + H+ <=> ADP + L-Glutamyl 1-phosphate | cytosol | - | WP_002357094.1 or HMPREF9504_RS05185 | -
Glutamine Synthetase | ATP + L-glutamate + Ammonium => ADP + L-glutamine + H+ + phosphate | cytosol | 6.3.1.2 | 749501.3.269_18.peg | -
L-Glutamate:NADP+ oxidoreductase (transaminating) | 2 L-glutamate + NADP+ <=> 2-Oxoglutarate + L-glutamine + H+ + NADPH | cytosol | 1.4.1.13 | (HMPREF9504_RS16225 or HMPREF9504_RS16325) and unknown gene | -
glutamate dehydrogenase (NADP) | L-glutamate + H2O + NADP+ <=> 2-Oxoglutarate + H+ + NADPH + Ammonium | cytosol | 1.4.1.4 | 749501.3.507_8.peg | -
glutamate synthase (NADH2) | 2-Oxoglutarate + L-glutamine + H+ + NADH => 2 L-glutamate + NAD+ | cytosol | 1.4.1.13 | 749501.3.2553_2.peg or 749501.3.2574_2.peg | -
1-pyrroline-5-carboxylate dehydrogenase | 1-Pyrroline-5-carboxylate + 2 H2O + NAD+ => L-glutamate + H+ + NADH | cytosol | 1.5.1.12 | - | -

Subsystem: Glutamate metabolism